# Fatty acid metabolism - Xylella fastidiosa Hib4
KEGG pathway xfh01212
Organism: Xylella fastidiosa Hib4 (Prokaryotes > Bacteria > other Gammaproteobacteria > Xylella)
Genes are placed on KEGG's reference pathway by orthology. The organism may not use every step.
Class: Pathway map

Fatty acid biosynthesis, elongation (module M00083, complete in this genome):
1. Acetyl-[acyl-carrier protein] + Malonyl-[acyl-carrier protein] => Acetoacetyl-[acp]. Acetyl-[acyl-carrier protein] + Malonyl-[acyl-carrier protein] <=> Acetoacetyl-[acp] + CO2 + Acyl-carrier protein (R04355, EC 2.3.1.179, 2.3.1.41). Catalysed by 3-oxoacyl-[acyl-carrier-protein] synthase I: XFHB_07220, XFHB_07755; 3-oxoacyl-[acyl-carrier-protein] synthase II: fabF (XFHB_02740).
2. Acetoacetyl-[acp] => (3R)-3-Hydroxybutanoyl-[acyl-carrier protein]. (3R)-3-Hydroxybutanoyl-[acyl-carrier protein] + NADP+ <=> Acetoacetyl-[acp] + NADPH + H+ (R04533, EC 1.1.1.100). Catalysed by 3-oxoacyl-[acyl-carrier protein] reductase: fabG (XFHB_00710), fabG (XFHB_02730).
3. (3R)-3-Hydroxybutanoyl-[acyl-carrier protein] => But-2-enoyl-[acyl-carrier protein]. (3R)-3-Hydroxybutanoyl-[acyl-carrier protein] <=> But-2-enoyl-[acyl-carrier protein] + H2O (R04428, EC 4.2.1.59). Catalysed by 3-hydroxyacyl-[acyl-carrier protein] dehydratase / trans-2-decenoyl-[acyl-carrier protein] isomerase: fabA (XFHB_02340); 3-hydroxyacyl-[acyl-carrier-protein] dehydratase: fabZ (XFHB_10290).
4. But-2-enoyl-[acyl-carrier protein] => Butyryl-[acp]. Butyryl-[acp] + NAD+ <=> But-2-enoyl-[acyl-carrier protein] + NADH + H+ (R04429, EC 1.3.1.9). Catalysed by enoyl-[acyl-carrier protein] reductase / trans-2-enoyl-CoA reductase (NAD+): XFHB_06145.
5. Butyryl-[acp] + Malonyl-[acyl-carrier protein] => 3-Oxohexanoyl-[acp]. Butyryl-[acp] + Malonyl-[acyl-carrier protein] <=> 3-Oxohexanoyl-[acp] + CO2 + Acyl-carrier protein (R04952, EC 2.3.1.179, 2.3.1.41). Catalysed by 3-oxoacyl-[acyl-carrier-protein] synthase I: XFHB_07220, XFHB_07755; 3-oxoacyl-[acyl-carrier-protein] synthase II: fabF.
6. 3-Oxohexanoyl-[acp] => (3R)-3-Hydroxyhexanoyl-[acyl-carrier protein]. (3R)-3-Hydroxyhexanoyl-[acyl-carrier protein] + NADP+ <=> 3-Oxohexanoyl-[acp] + NADPH + H+ (R04953, EC 1.1.1.100). Catalysed by 3-oxoacyl-[acyl-carrier protein] reductase: fabG.
7. (3R)-3-Hydroxyhexanoyl-[acyl-carrier protein] => trans-Hex-2-enoyl-[acp]. (3R)-3-Hydroxyhexanoyl-[acyl-carrier protein] <=> trans-Hex-2-enoyl-[acp] + H2O (R04954, EC 4.2.1.59). Catalysed by 3-hydroxyacyl-[acyl-carrier protein] dehydratase / trans-2-decenoyl-[acyl-carrier protein] isomerase: fabA; 3-hydroxyacyl-[acyl-carrier-protein] dehydratase: fabZ.
8. trans-Hex-2-enoyl-[acp] => Hexanoyl-[acp]. Hexanoyl-[acp] + NAD+ <=> trans-Hex-2-enoyl-[acp] + NADH + H+ (R04955, EC 1.3.1.9). Catalysed by enoyl-[acyl-carrier protein] reductase / trans-2-enoyl-CoA reductase (NAD+): XFHB_06145.
9. Hexanoyl-[acp] + Malonyl-[acyl-carrier protein] => 3-Oxooctanoyl-[acp]. Hexanoyl-[acp] + Malonyl-[acyl-carrier protein] <=> 3-Oxooctanoyl-[acp] + CO2 + Acyl-carrier protein (R04957, EC 2.3.1.179, 2.3.1.41). Catalysed by 3-oxoacyl-[acyl-carrier-protein] synthase I: XFHB_07220, XFHB_07755; 3-oxoacyl-[acyl-carrier-protein] synthase II: fabF.
10. 3-Oxooctanoyl-[acp] => (3R)-3-Hydroxyoctanoyl-[acyl-carrier protein]. (3R)-3-Hydroxyoctanoyl-[acyl-carrier protein] + NADP+ <=> 3-Oxooctanoyl-[acp] + NADPH + H+ (R04536, EC 1.1.1.100). Catalysed by 3-oxoacyl-[acyl-carrier protein] reductase: fabG.
11. (3R)-3-Hydroxyoctanoyl-[acyl-carrier protein] => trans-Oct-2-enoyl-[acp]. (3R)-3-Hydroxyoctanoyl-[acyl-carrier protein] <=> trans-Oct-2-enoyl-[acp] + H2O (R04537, EC 4.2.1.59). Catalysed by 3-hydroxyacyl-[acyl-carrier protein] dehydratase / trans-2-decenoyl-[acyl-carrier protein] isomerase: fabA; 3-hydroxyacyl-[acyl-carrier-protein] dehydratase: fabZ.
12. trans-Oct-2-enoyl-[acp] => Octanoyl-[acp]. Octanoyl-[acp] + NAD+ <=> trans-Oct-2-enoyl-[acp] + NADH + H+ (R04958, EC 1.3.1.9). Catalysed by enoyl-[acyl-carrier protein] reductase / trans-2-enoyl-CoA reductase (NAD+): XFHB_06145.
13. Octanoyl-[acp] + Malonyl-[acyl-carrier protein] => 3-Oxodecanoyl-[acp]. Octanoyl-[acp] + Malonyl-[acyl-carrier protein] <=> 3-Oxodecanoyl-[acp] + CO2 + Acyl-carrier protein (R04960, EC 2.3.1.179, 2.3.1.41). Catalysed by 3-oxoacyl-[acyl-carrier-protein] synthase I: XFHB_07220, XFHB_07755; 3-oxoacyl-[acyl-carrier-protein] synthase II: fabF.
14. 3-Oxodecanoyl-[acp] => (3R)-3-Hydroxydecanoyl-[acyl-carrier protein]. (3R)-3-Hydroxydecanoyl-[acyl-carrier protein] + NADP+ <=> 3-Oxodecanoyl-[acp] + NADPH (R04534, EC 1.1.1.100). Catalysed by 3-oxoacyl-[acyl-carrier protein] reductase: fabG.
15. (3R)-3-Hydroxydecanoyl-[acyl-carrier protein] => trans-Dec-2-enoyl-[acp]. (3R)-3-Hydroxydecanoyl-[acyl-carrier protein] <=> trans-Dec-2-enoyl-[acp] + H2O (R04535, EC 4.2.1.59). Catalysed by 3-hydroxyacyl-[acyl-carrier protein] dehydratase / trans-2-decenoyl-[acyl-carrier protein] isomerase: fabA; 3-hydroxyacyl-[acyl-carrier-protein] dehydratase: fabZ.
16. trans-Dec-2-enoyl-[acp] => Decanoyl-[acp]. Decanoyl-[acp] + NAD+ <=> trans-Dec-2-enoyl-[acp] + NADH + H+ (R04961, EC 1.3.1.9). Catalysed by enoyl-[acyl-carrier protein] reductase / trans-2-enoyl-CoA reductase (NAD+): XFHB_06145.
17. Decanoyl-[acp] + Malonyl-[acyl-carrier protein] => 3-Oxododecanoyl-[acp]. Decanoyl-[acp] + Malonyl-[acyl-carrier protein] <=> 3-Oxododecanoyl-[acp] + CO2 + Acyl-carrier protein (R04963, EC 2.3.1.179, 2.3.1.41). Catalysed by 3-oxoacyl-[acyl-carrier-protein] synthase I: XFHB_07220, XFHB_07755; 3-oxoacyl-[acyl-carrier-protein] synthase II: fabF.
18. 3-Oxododecanoyl-[acp] => (3R)-3-Hydroxydodecanoyl-[acyl-carrier protein]. (3R)-3-Hydroxydodecanoyl-[acyl-carrier protein] + NADP+ <=> 3-Oxododecanoyl-[acp] + NADPH + H+ (R04964, EC 1.1.1.100). Catalysed by 3-oxoacyl-[acyl-carrier protein] reductase: fabG.
19. (3R)-3-Hydroxydodecanoyl-[acyl-carrier protein] => trans-Dodec-2-enoyl-[acp]. (3R)-3-Hydroxydodecanoyl-[acyl-carrier protein] <=> trans-Dodec-2-enoyl-[acp] + H2O (R04965, EC 4.2.1.59). Catalysed by 3-hydroxyacyl-[acyl-carrier protein] dehydratase / trans-2-decenoyl-[acyl-carrier protein] isomerase: fabA; 3-hydroxyacyl-[acyl-carrier-protein] dehydratase: fabZ.
20. trans-Dodec-2-enoyl-[acp] => Dodecanoyl-[acyl-carrier protein]. Dodecanoyl-[acyl-carrier protein] + NAD+ <=> trans-Dodec-2-enoyl-[acp] + NADH + H+ (R04724, EC 1.3.1.9). Catalysed by enoyl-[acyl-carrier protein] reductase / trans-2-enoyl-CoA reductase (NAD+): XFHB_06145.
21. Dodecanoyl-[acyl-carrier protein] + Malonyl-[acyl-carrier protein] => 3-Oxotetradecanoyl-[acp]. Dodecanoyl-[acyl-carrier protein] + Malonyl-[acyl-carrier protein] <=> 3-Oxotetradecanoyl-[acp] + CO2 + Acyl-carrier protein (R04726, EC 2.3.1.179, 2.3.1.41). Catalysed by 3-oxoacyl-[acyl-carrier-protein] synthase I: XFHB_07220, XFHB_07755; 3-oxoacyl-[acyl-carrier-protein] synthase II: fabF.
22. 3-Oxotetradecanoyl-[acp] => (3R)-3-Hydroxytetradecanoyl-[acyl-carrier protein]. (3R)-3-Hydroxytetradecanoyl-[acyl-carrier protein] + NADP+ <=> 3-Oxotetradecanoyl-[acp] + NADPH + H+ (R04566, EC 1.1.1.100). Catalysed by 3-oxoacyl-[acyl-carrier protein] reductase: fabG.
23. (3R)-3-Hydroxytetradecanoyl-[acyl-carrier protein] => trans-Tetradec-2-enoyl-[acp]. (3R)-3-Hydroxytetradecanoyl-[acyl-carrier protein] <=> trans-Tetradec-2-enoyl-[acp] + H2O (R04568, EC 4.2.1.59). Catalysed by 3-hydroxyacyl-[acyl-carrier protein] dehydratase / trans-2-decenoyl-[acyl-carrier protein] isomerase: fabA; 3-hydroxyacyl-[acyl-carrier-protein] dehydratase: fabZ.
24. trans-Tetradec-2-enoyl-[acp] => Tetradecanoyl-[acp]. Tetradecanoyl-[acp] + NAD+ <=> trans-Tetradec-2-enoyl-[acp] + NADH + H+ (R04966, EC 1.3.1.9). Catalysed by enoyl-[acyl-carrier protein] reductase / trans-2-enoyl-CoA reductase (NAD+): XFHB_06145.
25. Tetradecanoyl-[acp] + Malonyl-[acyl-carrier protein] => 3-Oxohexadecanoyl-[acp]. Tetradecanoyl-[acp] + Malonyl-[acyl-carrier protein] <=> 3-Oxohexadecanoyl-[acp] + CO2 + Acyl-carrier protein (R04968, EC 2.3.1.179, 2.3.1.41). Catalysed by 3-oxoacyl-[acyl-carrier-protein] synthase I: XFHB_07220, XFHB_07755; 3-oxoacyl-[acyl-carrier-protein] synthase II: fabF.
26. 3-Oxohexadecanoyl-[acp] => (3R)-3-Hydroxypalmitoyl-[acyl-carrier protein]. (3R)-3-Hydroxypalmitoyl-[acyl-carrier protein] + NADP+ <=> 3-Oxohexadecanoyl-[acp] + NADPH + H+ (R04543, EC 1.1.1.100). Catalysed by 3-oxoacyl-[acyl-carrier protein] reductase: fabG.
27. (3R)-3-Hydroxypalmitoyl-[acyl-carrier protein] => trans-Hexadec-2-enoyl-[acp]. (3R)-3-Hydroxypalmitoyl-[acyl-carrier protein] <=> trans-Hexadec-2-enoyl-[acp] + H2O (R04544, EC 4.2.1.59). Catalysed by 3-hydroxyacyl-[acyl-carrier protein] dehydratase / trans-2-decenoyl-[acyl-carrier protein] isomerase: fabA; 3-hydroxyacyl-[acyl-carrier-protein] dehydratase: fabZ.
28. trans-Hexadec-2-enoyl-[acp] => Hexadecanoyl-[acp]. Hexadecanoyl-[acp] + NAD+ <=> trans-Hexadec-2-enoyl-[acp] + NADH + H+ (R04969, EC 1.3.1.9). Catalysed by enoyl-[acyl-carrier protein] reductase / trans-2-enoyl-CoA reductase (NAD+): XFHB_06145.

Fatty acid biosynthesis, initiation (module M00082, partly present):
1. Acetyl-CoA => Malonyl-CoA. ATP + Acetyl-CoA + HCO3- <=> ADP + Orthophosphate + Malonyl-CoA (R00742, EC 6.4.1.2). Catalysed by acetyl-CoA carboxylase, biotin carboxylase subunit: accC (XFHB_00200); acetyl-CoA carboxylase carboxyl transferase subunit alpha: XFHB_00825; acetyl-CoA carboxylase carboxyl transferase subunit beta: XFHB_04205.
2. Malonyl-CoA => Malonyl-[acyl-carrier protein]. Malonyl-CoA + Acyl-carrier protein <=> CoA + Malonyl-[acyl-carrier protein] (R01626, EC 2.3.1.39). Catalysed by [acyl-carrier-protein] S-malonyltransferase: fabD (XFHB_02725).
3. From the substrate of step 1: Acetyl-CoA => Acetyl-[acyl-carrier protein]. Reaction R01624. No gene is listed for this step.
4. Acetyl-[acyl-carrier protein] + Malonyl-[acyl-carrier protein] => Acetoacetyl-[acp]. Reaction R04355 (XFHB_07220, XFHB_07755, fabF), as in step 1 of module M00083.
- Alternative to steps 3-4: Acetyl-CoA + Malonyl-[acyl-carrier protein] => Acetoacetyl-[acp]. Acetyl-CoA + Malonyl-[acyl-carrier protein] <=> Acetoacetyl-[acp] + CoA + CO2 (R10707, EC 2.3.1.180). Catalysed by 3-oxoacyl-[acyl-carrier-protein] synthase III: XFHB_06230.

Further reactions:
- Hexadecanoic acid => Palmitoyl-CoA. ATP + Hexadecanoic acid + CoA <=> AMP + Palmitoyl-CoA + Diphosphate (R01280, EC 6.2.1.3). Catalysed by long-chain-fatty-acid---CoA ligase: XFHB_01185.
- Hexadecanoyl-[acp] => 3-Oxostearoyl-[acp]. Hexadecanoyl-[acp] + Malonyl-[acyl-carrier protein] <=> 3-Oxostearoyl-[acp] + Acyl-carrier protein + CO2 (R07762, EC 2.3.1.179, 2.3.1.41). Catalysed by 3-oxoacyl-[acyl-carrier-protein] synthase I: XFHB_07220, XFHB_07755; 3-oxoacyl-[acyl-carrier-protein] synthase II: fabF.
- 3-Oxostearoyl-[acp] => (3R)-3-Hydroxyoctadecanoyl-[acyl-carrier protein]. 3-Oxostearoyl-[acp] + NADPH + H+ <=> (3R)-3-Hydroxyoctadecanoyl-[acyl-carrier protein] + NADP+ (R07763, EC 1.1.1.100). Catalysed by 3-oxoacyl-[acyl-carrier protein] reductase: fabG.
- (3R)-3-Hydroxyoctadecanoyl-[acyl-carrier protein] => (2E)-Octadecenoyl-[acp]. (3R)-3-Hydroxyoctadecanoyl-[acyl-carrier protein] <=> (2E)-Octadecenoyl-[acp] + H2O (R07764, EC 2.3.1.-, 4.2.1.-). Catalysed by 3-hydroxyacyl-[acyl-carrier-protein] dehydratase: fabZ.

Modules complete in this genome:
- beta-Oxidation, acyl-CoA synthesis (M00086)
- Fatty acid biosynthesis, elongation (M00083)
